Transport reactions in Homo sapiens (part 8 of 20)
Subsystem of model_modified (SysBioChalmers/EnzymeConstrained_humanModels), a genome-scale metabolic model of Homo sapiens. It holds 4246 reactions and 635 genes.

1239. HMR_5824
   isoleucine [extracellular] + Na+ [extracellular] + valine [cytosol] → isoleucine [cytosol] + Na+ [cytosol] + valine [extracellular]
   Genes: SLC7A6
   Evidence: PMID 14770309, 14770310

1240. HMR_5781
   isoleucine [cytosol] + Na+ [extracellular] + valine [extracellular] → isoleucine [extracellular] + Na+ [cytosol] + valine [cytosol]
   Genes: SLC7A6
   Evidence: PMID 14770309, 14770310

1241. HMR_5825
   isoleucine [extracellular] + Na+ [extracellular] + threonine [cytosol] → isoleucine [cytosol] + Na+ [cytosol] + threonine [extracellular]
   Genes: SLC7A6
   Evidence: PMID 14770309, 14770310

1242. HMR_5796
   isoleucine [cytosol] + Na+ [extracellular] + threonine [extracellular] → isoleucine [extracellular] + Na+ [cytosol] + threonine [cytosol]
   Genes: SLC7A6
   Evidence: PMID 14770309, 14770310

1243. HMR_5902
   isoleucine [extracellular] + lysine [cytosol] + Na+ [extracellular] → isoleucine [cytosol] + lysine [extracellular] + Na+ [cytosol]
   Genes: SLC7A6
   Evidence: PMID 14770309, 14770310

1244. HMR_5922
   isoleucine [cytosol] + lysine [extracellular] → isoleucine [extracellular] + lysine [cytosol]
   Genes: SLC7A9 and SLC7A6 and SLC3A1
   Evidence: PMID 14770309, 14770310

1245. HMR_5904
   isoleucine [extracellular] + Na+ [extracellular] + ornithine [cytosol] → isoleucine [cytosol] + Na+ [cytosol] + ornithine [extracellular]
   Genes: SLC7A6
   Evidence: PMID 14770309, 14770310

1246. HMR_5954
   isoleucine [cytosol] + ornithine [extracellular] → isoleucine [extracellular] + ornithine [cytosol]
   Genes: SLC7A9 and SLC7A6 and SLC3A1
   Evidence: PMID 14770309, 14770310

1247. HMR_9594
   chloride [extracellular] + isoleucine [extracellular] + 2 Na+ [extracellular] → chloride [cytosol] + isoleucine [cytosol] + 2 Na+ [cytosol]
   Genes: SLC6A9 or SLC6A14

1248. HMR_5107
   isoleucine [cytosol] + H+ [inner mitochondria] → H+ [mitochondria] + isoleucine [mitochondria]

1249. Transport of Isoleucine, Mitochondrial (ILEt5m), EC 1.1.1.42
   isoleucine [cytosol] ⇌ isoleucine [mitochondria]
   Evidence: PMID 11004451

1250. Iso-Leucine Transport by B0At3 (ILEB0AT3tc)
   chloride [extracellular] + isoleucine [extracellular] + Na+ [extracellular] → chloride [cytosol] + isoleucine [cytosol] + Na+ [cytosol]
   Genes: CLTRN and SLC6A18

1251. HMR_5854
   Na+ [extracellular] + ornithine [cytosol] + tryptophan [extracellular] → Na+ [cytosol] + ornithine [extracellular] + tryptophan [cytosol]
   Genes: SLC7A6
   Evidence: PMID 14770309, 14770310

1252. HMR_5942
   ornithine [extracellular] + serine [cytosol] → ornithine [cytosol] + serine [extracellular]
   Genes: SLC7A9 and SLC7A6 and SLC3A1
   Evidence: PMID 14770309, 14770310

1253. HMR_5859
   Na+ [extracellular] + ornithine [cytosol] + phenylalanine [extracellular] → Na+ [cytosol] + ornithine [extracellular] + phenylalanine [cytosol]
   Genes: SLC7A6
   Evidence: PMID 14770309, 14770310

1254. HMR_5943
   methionine [cytosol] + ornithine [extracellular] → methionine [extracellular] + ornithine [cytosol]
   Genes: SLC7A9 and SLC7A6 and SLC3A1
   Evidence: PMID 14770309, 14770310

1255. HMR_5650
   methionine [extracellular] + Na+ [extracellular] + serine [cytosol] → methionine [cytosol] + Na+ [cytosol] + serine [extracellular]
   Genes: SLC7A6 or SLC7A5
   Evidence: PMID 14770309, 14770310

1256. HMR_5635
   methionine [cytosol] + Na+ [extracellular] + serine [extracellular] → methionine [extracellular] + Na+ [cytosol] + serine [cytosol]
   Genes: SLC7A6 or SLC7A5
   Evidence: PMID 14770309, 14770310

1257. HMR_5651
   methionine [extracellular] + Na+ [extracellular] + tryptophan [cytosol] → methionine [cytosol] + Na+ [cytosol] + tryptophan [extracellular]
   Genes: SLC7A6 or SLC7A5
   Evidence: PMID 14770309, 14770310

1258. HMR_5666
   methionine [cytosol] + Na+ [extracellular] + tryptophan [extracellular] → methionine [extracellular] + Na+ [cytosol] + tryptophan [cytosol]
   Genes: SLC7A6 or SLC7A5
   Evidence: PMID 14770309, 14770310

1259. HMR_5652
   methionine [extracellular] + Na+ [extracellular] + phenylalanine [cytosol] → methionine [cytosol] + Na+ [cytosol] + phenylalanine [extracellular]
   Genes: SLC7A6 or SLC7A5
   Evidence: PMID 14770309, 14770310

1260. HMR_5681
   methionine [cytosol] + Na+ [extracellular] + phenylalanine [extracellular] → methionine [extracellular] + Na+ [cytosol] + phenylalanine [cytosol]
   Genes: SLC7A6
   Evidence: PMID 14770309, 14770310

1261. HMR_5653
   methionine [extracellular] + Na+ [extracellular] + tyrosine [cytosol] → methionine [cytosol] + Na+ [cytosol] + tyrosine [extracellular]
   Genes: SLC7A6 or SLC7A5
   Evidence: PMID 14770309, 14770310

1262. HMR_5696
   methionine [cytosol] + Na+ [extracellular] + tyrosine [extracellular] → methionine [extracellular] + Na+ [cytosol] + tyrosine [cytosol]
   Genes: SLC7A6
   Evidence: PMID 14770309, 14770310

1263. HMR_5655
   leucine [cytosol] + methionine [extracellular] + Na+ [extracellular] → leucine [extracellular] + methionine [cytosol] + Na+ [cytosol]
   Genes: SLC7A6 or SLC7A5
   Evidence: PMID 14770309, 14770310

1264. HMR_5725
   leucine [extracellular] + Na+ [extracellular] + serine [cytosol] → leucine [cytosol] + Na+ [cytosol] + serine [extracellular]
   Genes: SLC7A6
   Evidence: PMID 14770309, 14770310

1265. HMR_5640
   leucine [cytosol] + Na+ [extracellular] + serine [extracellular] → leucine [extracellular] + Na+ [cytosol] + serine [cytosol]
   Genes: SLC7A6 or SLC7A5
   Evidence: PMID 14770309, 14770310

1266. HMR_5726
   leucine [extracellular] + methionine [cytosol] + Na+ [extracellular] → leucine [cytosol] + methionine [extracellular] + Na+ [cytosol]
   Genes: SLC7A6
   Evidence: PMID 14770309, 14770310

1267. HMR_5670
   leucine [cytosol] + Na+ [extracellular] + tryptophan [extracellular] → leucine [extracellular] + Na+ [cytosol] + tryptophan [cytosol]
   Genes: SLC7A6 or SLC7A5
   Evidence: PMID 14770309, 14770310

1268. HMR_5727
   leucine [extracellular] + Na+ [extracellular] + tryptophan [cytosol] → leucine [cytosol] + Na+ [cytosol] + tryptophan [extracellular]
   Genes: SLC7A6
   Evidence: PMID 14770309, 14770310

1269. HMR_5685
   leucine [cytosol] + Na+ [extracellular] + phenylalanine [extracellular] → leucine [extracellular] + Na+ [cytosol] + phenylalanine [cytosol]
   Genes: SLC7A6
   Evidence: PMID 14770309, 14770310

1270. HMR_5728
   leucine [extracellular] + Na+ [extracellular] + phenylalanine [cytosol] → leucine [cytosol] + Na+ [cytosol] + phenylalanine [extracellular]
   Genes: SLC7A6
   Evidence: PMID 14770309, 14770310

1271. HMR_5700
   leucine [cytosol] + Na+ [extracellular] + tyrosine [extracellular] → leucine [extracellular] + Na+ [cytosol] + tyrosine [cytosol]
   Genes: SLC7A6
   Evidence: PMID 14770309, 14770310

1272. HMR_5729
   leucine [extracellular] + Na+ [extracellular] + tyrosine [cytosol] → leucine [cytosol] + Na+ [cytosol] + tyrosine [extracellular]
   Genes: SLC7A6
   Evidence: PMID 14770309, 14770310

1273. HMR_5746
   leucine [cytosol] + Na+ [extracellular] + proline [extracellular] → leucine [extracellular] + Na+ [cytosol] + proline [cytosol]
   Genes: SLC7A6
   Evidence: PMID 14770309, 14770310

1274. HMR_5731
   leucine [extracellular] + Na+ [extracellular] + proline [cytosol] → leucine [cytosol] + Na+ [cytosol] + proline [extracellular]
   Genes: SLC7A6
   Evidence: PMID 14770309, 14770310

1275. HMR_5776
   leucine [cytosol] + Na+ [extracellular] + valine [extracellular] → leucine [extracellular] + Na+ [cytosol] + valine [cytosol]
   Genes: SLC7A6
   Evidence: PMID 14770309, 14770310

1276. HMR_5733
   leucine [extracellular] + Na+ [extracellular] + valine [cytosol] → leucine [cytosol] + Na+ [cytosol] + valine [extracellular]
   Genes: SLC7A6
   Evidence: PMID 14770309, 14770310

1277. HMR_5791
   leucine [cytosol] + Na+ [extracellular] + threonine [extracellular] → leucine [extracellular] + Na+ [cytosol] + threonine [cytosol]
   Genes: SLC7A6
   Evidence: PMID 14770309, 14770310

1278. HMR_5734
   leucine [extracellular] + Na+ [extracellular] + threonine [cytosol] → leucine [cytosol] + Na+ [cytosol] + threonine [extracellular]
   Genes: SLC7A6
   Evidence: PMID 14770309, 14770310

1279. HMR_5916
   leucine [cytosol] + lysine [extracellular] → leucine [extracellular] + lysine [cytosol]
   Genes: SLC7A9 and SLC7A6 and SLC3A1
   Evidence: PMID 14770309, 14770310

1280. HMR_5872
   leucine [extracellular] + lysine [cytosol] + Na+ [extracellular] → leucine [cytosol] + lysine [extracellular] + Na+ [cytosol]
   Genes: SLC7A6
   Evidence: PMID 14770309, 14770310

1281. HMR_5948
   leucine [cytosol] + ornithine [extracellular] → leucine [extracellular] + ornithine [cytosol]
   Genes: SLC7A9 and SLC7A6 and SLC3A1
   Evidence: PMID 14770309, 14770310

1282. HMR_5874
   leucine [extracellular] + Na+ [extracellular] + ornithine [cytosol] → leucine [cytosol] + Na+ [cytosol] + ornithine [extracellular]
   Genes: SLC7A6
   Evidence: PMID 14770309, 14770310

1283. HMR_5109
   leucine [cytosol] + H+ [inner mitochondria] → H+ [mitochondria] + leucine [mitochondria]

1284. Transport of L-Leucine, Mitochondrial (LEUt5m), EC 1.1.1.28
   leucine [cytosol] ⇌ leucine [mitochondria]
   Evidence: PMID 11004451

1285. Transport of 3, 4-Dihydroxy-L-Phenylalanine by Lat1 in Association with 4F2Hc, Across the Apical Surface of the Membranes (34DHPHELAT1tc)
   L-dopa [extracellular] + leucine [cytosol] → L-dopa [cytosol] + leucine [extracellular]
   Genes: SLC7A5 and SLC3A2
   Evidence: PMID 19035290, 12634921, 11901210

1286. HMR_8081
   L-dopa [cytosol] ⇌ L-dopa [extracellular]
   Genes: SLC16A10

1287. HMR_9595
   chloride [extracellular] + leucine [extracellular] + 2 Na+ [extracellular] → chloride [cytosol] + leucine [cytosol] + 2 Na+ [cytosol]
   Genes: SLC6A9 or SLC6A14

1288. Transport of L-Cystine in Exchange of L-Leucine by B0, +At Transporter (CYSTLEUrBATtc)
   cystine [extracellular] + leucine [cytosol] → cystine [cytosol] + leucine [extracellular]
   Genes: SLC7A9 and SLC3A1
   Evidence: PMID 10958334, 19184091, 18195088, 11546643

1289. Transport of L-Kynurenine (LKYNRtr3), EC 5.1.3.1
   leucine [cytosol] + kynurenine [extracellular] ⇌ kynurenine [cytosol] + leucine [extracellular]
   Genes: SLC43A1

1290. Transport of L-Kynurenine (LKYNRtr)
   kynurenine [extracellular] ⇌ kynurenine [cytosol]
   Genes: SLC43A1 or SLC43A2 or ENSG00000278550

1291. Transport of L-Kynurenine (LKYNRtr2)
   phenylalanine [cytosol] + kynurenine [extracellular] ⇌ kynurenine [cytosol] + phenylalanine [extracellular]
   Genes: SLC7A8

1292. HMR_5082
   phenylalanine [cytosol] ⇌ phenylalanine [extracellular]
   Genes: (SLC7A8 and SLC3A2) or SLC7A2 or SLC7A5 or SLC16A10 or SLC36A1 or SLC7A1 or SLC43A1 or SLC7A7 or SLC7A3 or SLC43A2 or ENSG00000278550
   Evidence: PMID 12930836, 16288981, 911815, 10049700, 10574970, 11389679, 11557028, 11564694, 12824232, 14574404

1293. HMR_5319
   Na+ [extracellular] + phenylalanine [extracellular] → Na+ [cytosol] + phenylalanine [cytosol]
   Genes: SLC7A2 or SLC38A1 or SLC38A2 or SLC38A4 or SLC7A1 or SLC7A3 or SLC6A19 or SLC6A14

1294. HMR_5502
   phenylalanine [cytosol] + serine [extracellular] ⇌ phenylalanine [extracellular] + serine [cytosol]
   Genes: SLC7A5
   Evidence: PMID 14770309, 14770310

1295. HMR_5523
   phenylalanine [cytosol] + tryptophan [extracellular] ⇌ phenylalanine [extracellular] + tryptophan [cytosol]
   Genes: SLC7A5
   Evidence: PMID 14770309, 14770310

1296. HMR_5533
   phenylalanine [cytosol] + tyrosine [extracellular] ⇌ phenylalanine [extracellular] + tyrosine [cytosol]
   Genes: SLC7A5 or ABCA1
   Evidence: PMID 14770309, 14770310

1297. HMR_5536
   phenylalanine [cytosol] + proline [extracellular] ⇌ phenylalanine [extracellular] + proline [cytosol]
   Genes: SLC7A5 or ABCA1
   Evidence: PMID 14770309, 14770310

1298. HMR_5538
   phenylalanine [cytosol] + valine [extracellular] ⇌ phenylalanine [extracellular] + valine [cytosol]
   Genes: SLC7A5 or ABCA1
   Evidence: PMID 14770309, 14770310

1299. HMR_5539
   phenylalanine [cytosol] + threonine [extracellular] ⇌ phenylalanine [extracellular] + threonine [cytosol]
   Genes: SLC7A5 or ABCA1
   Evidence: PMID 14770309, 14770310

1300. HMR_5680
   Na+ [extracellular] + phenylalanine [extracellular] + serine [cytosol] → Na+ [cytosol] + phenylalanine [cytosol] + serine [extracellular]
   Genes: SLC7A6
   Evidence: PMID 14770309, 14770310

1301. HMR_5637
   Na+ [extracellular] + phenylalanine [cytosol] + serine [extracellular] → Na+ [cytosol] + phenylalanine [extracellular] + serine [cytosol]
   Genes: SLC7A6 or SLC7A5
   Evidence: PMID 14770309, 14770310

1302. HMR_5682
   Na+ [extracellular] + phenylalanine [extracellular] + tryptophan [cytosol] → Na+ [cytosol] + phenylalanine [cytosol] + tryptophan [extracellular]
   Genes: SLC7A6
   Evidence: PMID 14770309, 14770310

1303. HMR_5667
   Na+ [extracellular] + phenylalanine [cytosol] + tryptophan [extracellular] → Na+ [cytosol] + phenylalanine [extracellular] + tryptophan [cytosol]
   Genes: SLC7A6 or SLC7A5
   Evidence: PMID 14770309, 14770310

1304. HMR_5683
   Na+ [extracellular] + phenylalanine [extracellular] + tyrosine [cytosol] → Na+ [cytosol] + phenylalanine [cytosol] + tyrosine [extracellular]
   Genes: SLC7A6
   Evidence: PMID 14770309, 14770310

1305. HMR_5698
   Na+ [extracellular] + phenylalanine [cytosol] + tyrosine [extracellular] → Na+ [cytosol] + phenylalanine [extracellular] + tyrosine [cytosol]
   Genes: SLC7A6
   Evidence: PMID 14770309, 14770310

1306. HMR_5686
   Na+ [extracellular] + phenylalanine [extracellular] + proline [cytosol] → Na+ [cytosol] + phenylalanine [cytosol] + proline [extracellular]
   Genes: SLC7A6
   Evidence: PMID 14770309, 14770310

1307. HMR_5743
   Na+ [extracellular] + phenylalanine [cytosol] + proline [extracellular] → Na+ [cytosol] + phenylalanine [extracellular] + proline [cytosol]
   Genes: SLC7A6
   Evidence: PMID 14770309, 14770310

1308. HMR_5688
   Na+ [extracellular] + phenylalanine [extracellular] + valine [cytosol] → Na+ [cytosol] + phenylalanine [cytosol] + valine [extracellular]
   Genes: SLC7A6
   Evidence: PMID 14770309, 14770310

1309. HMR_5773
   Na+ [extracellular] + phenylalanine [cytosol] + valine [extracellular] → Na+ [cytosol] + phenylalanine [extracellular] + valine [cytosol]
   Genes: SLC7A6
   Evidence: PMID 14770309, 14770310

1310. HMR_5689
   Na+ [extracellular] + phenylalanine [extracellular] + threonine [cytosol] → Na+ [cytosol] + phenylalanine [cytosol] + threonine [extracellular]
   Genes: SLC7A6
   Evidence: PMID 14770309, 14770310

1311. HMR_5788
   Na+ [extracellular] + phenylalanine [cytosol] + threonine [extracellular] → Na+ [cytosol] + phenylalanine [extracellular] + threonine [cytosol]
   Genes: SLC7A6
   Evidence: PMID 14770309, 14770310

1312. HMR_5857
   lysine [cytosol] + Na+ [extracellular] + phenylalanine [extracellular] → lysine [extracellular] + Na+ [cytosol] + phenylalanine [cytosol]
   Genes: SLC7A6
   Evidence: PMID 14770309, 14770310

1313. HMR_5910
   lysine [extracellular] + serine [cytosol] → lysine [cytosol] + serine [extracellular]
   Genes: SLC7A9 and SLC7A6 and SLC3A1
   Evidence: PMID 14770309, 14770310

1314. HMR_5842
   lysine [cytosol] + Na+ [extracellular] + serine [extracellular] → lysine [extracellular] + Na+ [cytosol] + serine [cytosol]
   Genes: SLC7A6 or SLC3A1 or SLC7A7
   Evidence: PMID 14770309, 14770310

1315. HMR_5911
   lysine [extracellular] + methionine [cytosol] → lysine [cytosol] + methionine [extracellular]
   Genes: SLC7A9 and SLC7A6 and SLC3A1
   Evidence: PMID 14770309, 14770310

1316. HMR_5847
   lysine [cytosol] + methionine [extracellular] + Na+ [extracellular] → lysine [extracellular] + methionine [cytosol] + Na+ [cytosol]
   Genes: SLC7A6
   Evidence: PMID 14770309, 14770310

1317. HMR_5912
   lysine [extracellular] + tryptophan [cytosol] → lysine [cytosol] + tryptophan [extracellular]
   Genes: SLC7A9 and SLC7A6 and SLC3A1
   Evidence: PMID 14770309, 14770310

1318. HMR_5852
   lysine [cytosol] + Na+ [extracellular] + tryptophan [extracellular] → lysine [extracellular] + Na+ [cytosol] + tryptophan [cytosol]
   Genes: SLC7A6
   Evidence: PMID 14770309, 14770310

1319. HMR_5913
   lysine [extracellular] + phenylalanine [cytosol] → lysine [cytosol] + phenylalanine [extracellular]
   Genes: SLC7A9 and SLC7A6 and SLC3A1
   Evidence: PMID 14770309, 14770310

1320. HMR_5862
   lysine [cytosol] + Na+ [extracellular] + tyrosine [extracellular] → lysine [extracellular] + Na+ [cytosol] + tyrosine [cytosol]
   Genes: SLC7A6
   Evidence: PMID 14770309, 14770310

1321. HMR_5914
   lysine [extracellular] + tyrosine [cytosol] → lysine [cytosol] + tyrosine [extracellular]
   Genes: SLC7A9 and SLC7A6 and SLC3A1
   Evidence: PMID 14770309, 14770310

1322. HMR_5877
   lysine [cytosol] + Na+ [extracellular] + proline [extracellular] → lysine [extracellular] + Na+ [cytosol] + proline [cytosol]
   Genes: SLC7A6
   Evidence: PMID 14770309, 14770310

1323. HMR_5917
   lysine [extracellular] + proline [cytosol] → lysine [cytosol] + proline [extracellular]
   Genes: SLC7A9 and SLC7A6 and SLC3A1
   Evidence: PMID 14770309, 14770310

1324. HMR_5887
   lysine [cytosol] + Na+ [extracellular] + valine [extracellular] → lysine [extracellular] + Na+ [cytosol] + valine [cytosol]
   Genes: SLC7A6
   Evidence: PMID 14770309, 14770310

1325. HMR_5919
   lysine [extracellular] + valine [cytosol] → lysine [cytosol] + valine [extracellular]
   Genes: SLC7A9 and SLC7A6 and SLC3A1
   Evidence: PMID 14770309, 14770310

1326. HMR_5892
   lysine [cytosol] + Na+ [extracellular] + threonine [extracellular] → lysine [extracellular] + Na+ [cytosol] + threonine [cytosol]
   Genes: SLC7A6
   Evidence: PMID 14770309, 14770310

1327. HMR_5920
   lysine [extracellular] + threonine [cytosol] → lysine [cytosol] + threonine [extracellular]
   Genes: SLC7A9 and SLC7A6 and SLC3A1
   Evidence: PMID 14770309, 14770310

1328. HMR_6302
   lysine [cytosol] + ornithine [mitochondria] + H+ [inner mitochondria] → H+ [mitochondria] + lysine [mitochondria] + ornithine [cytosol]
   Genes: SLC25A15 or SLC25A2
   Evidence: PMID 14598172

1329. HMR_6301
   lysine [mitochondria] + ornithine [cytosol] + H+ [inner mitochondria] → H+ [mitochondria] + lysine [cytosol] + ornithine [mitochondria]
   Genes: SLC25A15 or SLC25A2
   Evidence: PMID 14598172

1330. HMR_8016
   lysine [cytosol] → lysine [peroxisome]

1331. HMR_8918
   lysine [cytosol] ⇌ lysine [nucleus]

1332. HMR_5105
   H+ [cytosol] + ornithine [mitochondria] → H+ [mitochondria] + ornithine [cytosol]
   Genes: SLC25A15 or SLC25A2
   Evidence: PMID 14598172, 8132483

1333. HMR_5864
   Na+ [extracellular] + ornithine [cytosol] + tyrosine [extracellular] → Na+ [cytosol] + ornithine [extracellular] + tyrosine [cytosol]
   Genes: SLC7A6
   Evidence: PMID 14770309, 14770310

1334. HMR_5944
   ornithine [extracellular] + tryptophan [cytosol] → ornithine [cytosol] + tryptophan [extracellular]
   Genes: SLC7A9 and SLC7A6 and SLC3A1
   Evidence: PMID 14770309, 14770310

1335. HMR_5879
   Na+ [extracellular] + ornithine [cytosol] + proline [extracellular] → Na+ [cytosol] + ornithine [extracellular] + proline [cytosol]
   Genes: SLC7A6
   Evidence: PMID 14770309, 14770310

1336. HMR_5945
   ornithine [extracellular] + phenylalanine [cytosol] → ornithine [cytosol] + phenylalanine [extracellular]
   Genes: SLC7A9 and SLC7A6 and SLC3A1
   Evidence: PMID 14770309, 14770310

1337. HMR_5889
   Na+ [extracellular] + ornithine [cytosol] + valine [extracellular] → Na+ [cytosol] + ornithine [extracellular] + valine [cytosol]
   Genes: SLC7A6
   Evidence: PMID 14770309, 14770310

1338. HMR_5946
   ornithine [extracellular] + tyrosine [cytosol] → ornithine [cytosol] + tyrosine [extracellular]
   Genes: SLC7A9 and SLC7A6 and SLC3A1
   Evidence: PMID 14770309, 14770310

1339. HMR_5894
   Na+ [extracellular] + ornithine [cytosol] + threonine [extracellular] → Na+ [cytosol] + ornithine [extracellular] + threonine [cytosol]
   Genes: SLC7A6
   Evidence: PMID 14770309, 14770310

1340. HMR_5949
   ornithine [extracellular] + proline [cytosol] → ornithine [cytosol] + proline [extracellular]
   Genes: SLC7A9 and SLC7A6 and SLC3A1
   Evidence: PMID 14770309, 14770310

1341. HMR_5527
   proline [cytosol] + tryptophan [extracellular] ⇌ proline [extracellular] + tryptophan [cytosol]
   Genes: SLC7A5 or ABCA1
   Evidence: PMID 14770309, 14770310

1342. HMR_5544
   proline [cytosol] + tyrosine [extracellular] ⇌ proline [extracellular] + tyrosine [cytosol]
   Genes: SLC7A5
   Evidence: PMID 14770309, 14770310

1343. HMR_5564
   proline [cytosol] + valine [extracellular] ⇌ proline [extracellular] + valine [cytosol]
   Genes: SLC7A5
   Evidence: PMID 14770309, 14770310

1344. HMR_5565
   proline [cytosol] + threonine [extracellular] ⇌ proline [extracellular] + threonine [cytosol]
   Genes: SLC7A5
   Evidence: PMID 14770309, 14770310

1345. HMR_5740
   Na+ [extracellular] + proline [extracellular] + serine [cytosol] → Na+ [cytosol] + proline [cytosol] + serine [extracellular]
   Genes: SLC7A6
   Evidence: PMID 14770309, 14770310

1346. HMR_5641
   Na+ [extracellular] + proline [cytosol] + serine [extracellular] → Na+ [cytosol] + proline [extracellular] + serine [cytosol]
   Genes: SLC7A6 or SLC7A5
   Evidence: PMID 14770309, 14770310

1347. HMR_5741
   methionine [cytosol] + Na+ [extracellular] + proline [extracellular] → methionine [extracellular] + Na+ [cytosol] + proline [cytosol]
   Genes: SLC7A6
   Evidence: PMID 14770309, 14770310

1348. HMR_5656
   methionine [extracellular] + Na+ [extracellular] + proline [cytosol] → methionine [cytosol] + Na+ [cytosol] + proline [extracellular]
   Genes: SLC7A6 or SLC7A5
   Evidence: PMID 14770309, 14770310

1349. HMR_5771
   methionine [cytosol] + Na+ [extracellular] + valine [extracellular] → methionine [extracellular] + Na+ [cytosol] + valine [cytosol]
   Genes: SLC7A6
   Evidence: PMID 14770309, 14770310

1350. HMR_5658
   methionine [extracellular] + Na+ [extracellular] + valine [cytosol] → methionine [cytosol] + Na+ [cytosol] + valine [extracellular]
   Genes: SLC7A6 or SLC7A5
   Evidence: PMID 14770309, 14770310

1351. HMR_5786
   methionine [cytosol] + Na+ [extracellular] + threonine [extracellular] → methionine [extracellular] + Na+ [cytosol] + threonine [cytosol]
   Genes: SLC7A6
   Evidence: PMID 14770309, 14770310

1352. HMR_5659
   methionine [extracellular] + Na+ [extracellular] + threonine [cytosol] → methionine [cytosol] + Na+ [cytosol] + threonine [extracellular]
   Genes: SLC7A6 or SLC7A5
   Evidence: PMID 14770309, 14770310

1353. HMR_5112
   methionine [cytosol] → methionine [mitochondria]
   Evidence: PMID 911815, 12930836, 16288981

1354. HMR_5091
   threonine [extracellular] → threonine [cytosol]
   Genes: (SLC7A8 and SLC3A2) or SLC7A2 or SLC7A5 or SLC36A1 or SLC7A10 or SLC7A1 or SLC43A1 or SLC7A7 or SLC7A3 or SLC43A2 or ENSG00000278550
   Evidence: PMID 12930836, 16288981, 911815, 10049700, 10574970, 11389679, 11557028, 11564694, 12824232, 14574404

1355. HMR_5509
   serine [cytosol] + threonine [extracellular] ⇌ serine [extracellular] + threonine [cytosol]
   Genes: SLC7A5
   Evidence: PMID 14770309, 14770310

1356. HMR_5079
   serine [extracellular] → serine [cytosol]
   Genes: (SLC7A8 and SLC3A2) or SLC7A2 or SLC7A5 or SLC36A1 or SLC7A10 or SLC7A1 or SLC43A1 or SLC7A7 or SLC7A3 or SLC43A2 or ENSG00000278550
   Evidence: PMID 12930836, 16288981, 911815, 10049700, 10574970, 11389679, 11557028, 11564694, 12824232, 14574404

1357. HMR_5501
   serine [cytosol] + tryptophan [extracellular] ⇌ serine [extracellular] + tryptophan [cytosol]
   Genes: SLC7A5
   Evidence: PMID 14770309, 14770310

1358. HMR_5503
   serine [cytosol] + tyrosine [extracellular] ⇌ serine [extracellular] + tyrosine [cytosol]
   Genes: SLC7A5
   Evidence: PMID 14770309, 14770310

1359. HMR_5508
   serine [cytosol] + valine [extracellular] ⇌ serine [extracellular] + valine [cytosol]
   Genes: SLC7A5
   Evidence: PMID 14770309, 14770310

1360. HMR_5636
   Na+ [extracellular] + serine [extracellular] + tryptophan [cytosol] → Na+ [cytosol] + serine [cytosol] + tryptophan [extracellular]
   Genes: SLC7A6 or SLC7A5
   Evidence: PMID 14770309, 14770310

1361. HMR_5665
   Na+ [extracellular] + serine [cytosol] + tryptophan [extracellular] → Na+ [cytosol] + serine [extracellular] + tryptophan [cytosol]
   Genes: SLC7A6 or SLC7A5
   Evidence: PMID 14770309, 14770310

1362. HMR_5638
   Na+ [extracellular] + serine [extracellular] + tyrosine [cytosol] → Na+ [cytosol] + serine [cytosol] + tyrosine [extracellular]
   Genes: SLC7A6 or SLC7A5
   Evidence: PMID 14770309, 14770310

1363. HMR_5695
   Na+ [extracellular] + serine [cytosol] + tyrosine [extracellular] → Na+ [cytosol] + serine [extracellular] + tyrosine [cytosol]
   Genes: SLC7A6
   Evidence: PMID 14770309, 14770310

1364. HMR_5643
   Na+ [extracellular] + serine [extracellular] + valine [cytosol] → Na+ [cytosol] + serine [cytosol] + valine [extracellular]
   Genes: SLC7A6 or SLC7A5
   Evidence: PMID 14770309, 14770310

1365. HMR_5770
   Na+ [extracellular] + serine [cytosol] + valine [extracellular] → Na+ [cytosol] + serine [extracellular] + valine [cytosol]
   Genes: SLC7A6
   Evidence: PMID 14770309, 14770310

1366. HMR_5644
   Na+ [extracellular] + serine [extracellular] + threonine [cytosol] → Na+ [cytosol] + serine [cytosol] + threonine [extracellular]
   Genes: SLC7A6 or SLC1A5 or SLC1A4
   Evidence: PMID 14770309, 14770310

1367. HMR_5785
   Na+ [extracellular] + serine [cytosol] + threonine [extracellular] → Na+ [cytosol] + serine [extracellular] + threonine [cytosol]
   Genes: SLC7A6 or SLC1A5 or SLC1A4
   Evidence: PMID 14770309, 14770310

1368. HMR_6374
   H+ [extracellular] + serine [extracellular] → H+ [cytosol] + serine [cytosol]
   Genes: SLC36A1 or SLC36A4 or SLC36A3 or SLC36A2
   Evidence: PMID 12748860

1369. HMR_8687
   cystine [extracellular] + serine [cytosol] → cystine [cytosol] + serine [extracellular]
   Genes: SLC7A9 and SLC7A6 and SLC3A1

1370. HMR_6375
   Na+ [extracellular] + serine [extracellular] → Na+ [cytosol] + serine [cytosol]
   Genes: SLC6A15 or SLC38A1 or SLC38A2 or SLC38A4 or SLC6A19 or SLC6A14
   Evidence: PMID 12845534, 10823827, 11452978, 15632147

1371. HMR_5114
   serine [cytosol] → serine [mitochondria]
   Evidence: PMID 911815, 12930836, 16288981

1372. HMR_4468
   serine [cytosol] ⇌ serine [peroxisome]

1373. HMR_6381
   H+ [cytosol] + Na+ [extracellular] + serine [extracellular] → H+ [extracellular] + Na+ [cytosol] + serine [cytosol]
   Genes: SLC38A5 or SLC38A1 or SLC38A2 or SLC38A4 or SLC6A14
   Evidence: PMID 12845534

1374. HMR_8735
   H+ [cytosol] + 2 Na+ [extracellular] + serine [extracellular] → H+ [extracellular] + 2 Na+ [cytosol] + serine [cytosol]
   Genes: SLC38A5

1375. HMR_9600
   chloride [extracellular] + 2 Na+ [extracellular] + serine [extracellular] → chloride [cytosol] + 2 Na+ [cytosol] + serine [cytosol]
   Genes: SLC6A9 or SLC6A14

1376. Serine Transport by B0At3 (SERB0AT3tc)
   chloride [extracellular] + Na+ [extracellular] + serine [extracellular] → chloride [cytosol] + Na+ [cytosol] + serine [cytosol]
   Genes: CLTRN and SLC6A18

1377. HMR_5530
   threonine [cytosol] + tryptophan [extracellular] ⇌ threonine [extracellular] + tryptophan [cytosol]
   Genes: SLC7A5 or ABCA1
   Evidence: PMID 14770309, 14770310

1378. HMR_5326
   Na+ [extracellular] + threonine [extracellular] → Na+ [cytosol] + threonine [cytosol]
   Genes: SLC6A15 or SLC38A1 or SLC38A2 or SLC38A4 or SLC6A14
   Evidence: PMID 12845534, 10823827, 11452978, 15632147

1379. HMR_5547
   threonine [cytosol] + tyrosine [extracellular] ⇌ threonine [extracellular] + tyrosine [cytosol]
   Genes: SLC7A5 or SLC4A5
   Evidence: PMID 14770309, 14770310

1380. HMR_5572
   threonine [cytosol] + valine [extracellular] ⇌ threonine [extracellular] + valine [cytosol]
   Genes: SLC7A5
   Evidence: PMID 14770309, 14770310

1381. HMR_5787
   Na+ [extracellular] + threonine [extracellular] + tryptophan [cytosol] → Na+ [cytosol] + threonine [cytosol] + tryptophan [extracellular]
   Genes: SLC7A6
   Evidence: PMID 14770309, 14770310

1382. HMR_5674
   Na+ [extracellular] + threonine [cytosol] + tryptophan [extracellular] → Na+ [cytosol] + threonine [extracellular] + tryptophan [cytosol]
   Genes: SLC7A6 or SLC7A5
   Evidence: PMID 14770309, 14770310

1383. HMR_5789
   Na+ [extracellular] + threonine [extracellular] + tyrosine [cytosol] → Na+ [cytosol] + threonine [cytosol] + tyrosine [extracellular]
   Genes: SLC7A6
   Evidence: PMID 14770309, 14770310

1384. HMR_5704
   Na+ [extracellular] + threonine [cytosol] + tyrosine [extracellular] → Na+ [cytosol] + threonine [extracellular] + tyrosine [cytosol]
   Genes: SLC7A6
   Evidence: PMID 14770309, 14770310

1385. HMR_5792
   Na+ [extracellular] + proline [cytosol] + threonine [extracellular] → Na+ [cytosol] + proline [extracellular] + threonine [cytosol]
   Genes: SLC7A6
   Evidence: PMID 14770309, 14770310

1386. HMR_5742
   Na+ [extracellular] + proline [extracellular] + tryptophan [cytosol] → Na+ [cytosol] + proline [cytosol] + tryptophan [extracellular]
   Genes: SLC7A6
   Evidence: PMID 14770309, 14770310

1387. HMR_5671
   Na+ [extracellular] + proline [cytosol] + tryptophan [extracellular] → Na+ [cytosol] + proline [extracellular] + tryptophan [cytosol]
   Genes: SLC7A6 or SLC7A5
   Evidence: PMID 14770309, 14770310

1388. HMR_5744
   Na+ [extracellular] + proline [extracellular] + tyrosine [cytosol] → Na+ [cytosol] + proline [cytosol] + tyrosine [extracellular]
   Genes: SLC7A6
   Evidence: PMID 14770309, 14770310

1389. HMR_5701
   Na+ [extracellular] + proline [cytosol] + tyrosine [extracellular] → Na+ [cytosol] + proline [extracellular] + tyrosine [cytosol]
   Genes: SLC7A6
   Evidence: PMID 14770309, 14770310

1390. HMR_5748
   Na+ [extracellular] + proline [extracellular] + valine [cytosol] → Na+ [cytosol] + proline [cytosol] + valine [extracellular]
   Genes: SLC7A6
   Evidence: PMID 14770309, 14770310

1391. HMR_5777
   Na+ [extracellular] + proline [cytosol] + valine [extracellular] → Na+ [cytosol] + proline [extracellular] + valine [cytosol]
   Genes: SLC7A6
   Evidence: PMID 14770309, 14770310

1392. HMR_5749
   Na+ [extracellular] + proline [extracellular] + threonine [cytosol] → Na+ [cytosol] + proline [cytosol] + threonine [extracellular]
   Genes: SLC7A6
   Evidence: PMID 14770309, 14770310

1393. HMR_4963
   glutamate [mitochondria] + proline [cytosol] → glutamate [cytosol] + proline [mitochondria]
   Evidence: PMID 11004451, 8898903

1394. HMR_4931
   cystine [extracellular] + glutamate [cytosol] → cystine [cytosol] + glutamate [extracellular]
   Genes: SLC7A11 and SLC3A2
   Evidence: PMID 14770309, 14770310

1395. HMR_4932
   glutamate [extracellular] + H+ [extracellular] + K+ [cytosol] + 3 Na+ [extracellular] → glutamate [cytosol] + H+ [cytosol] + K+ [extracellular] + 3 Na+ [cytosol]
   Genes: SLC1A3 or SLC1A6 or SLC1A1 or SLC1A2 or SLC1A7
   Evidence: PMID 14530974

1396. HMR_5332
   ATP [cytosol] + glutamate [cytosol] + H2O [cytosol] → ADP [cytosol] + glutamate [extracellular] + Pi [cytosol]
   Genes: SLC17A6 or SLC17A7 or SLC17A8

1397. HMR_5330
   glutamate [extracellular] + Na+ [extracellular] → glutamate [cytosol] + Na+ [cytosol]
   Genes: SLC1A3 or SLC1A6 or SLC1A1 or SLC1A2 or SLC1A7 or SLC6A19 or SLC25A20
   Evidence: PMID 10823827

1398. HMR_3825
   aspartate [mitochondria] + glutamate [cytosol] + H+ [inner mitochondria] → aspartate [cytosol] + glutamate [mitochondria] + H+ [mitochondria]
   Genes: SLC25A13 or SLC25A12
   Evidence: PMID 14598172, 18406340

1399. HMR_9737
   aspartate [cytosol] → aspartate [extracellular]

1400. HMR_5328
   aspartate [extracellular] + Na+ [extracellular] → aspartate [cytosol] + Na+ [cytosol]
   Genes: SLC1A3 or SLC1A6 or SLC1A1 or SLC1A2 or SLC25A20
   Evidence: PMID 10823827

1401. HMR_3863
   3-sulfinoalanine [cytosol] + aspartate [mitochondria] ⇌ 3-sulfinoalanine [mitochondria] + aspartate [cytosol]
   Genes: SLC25A13 or SLC25A12

1402. HMR 3864 (HMR_3864)
   3-sulfinoalanine [mitochondria] + glutamate [cytosol] + H+ [inner mitochondria] → 3-sulfinoalanine [cytosol] + glutamate [mitochondria] + H+ [mitochondria]
   Genes: SLC25A13 or SLC25A12

1403. HMR_5447
   aspartate [extracellular] + H+ [extracellular] + K+ [cytosol] + 3 Na+ [extracellular] → aspartate [cytosol] + H+ [cytosol] + K+ [extracellular] + 3 Na+ [cytosol]
   Genes: SLC1A3 or SLC1A6 or SLC1A1 or SLC1A2 or SLC1A7
   Evidence: PMID 14530974

1404. Aspartate Intake by System Asct-1 Transporter (ASPPROASCT1)
   aspartate [extracellular] + Na+ [extracellular] + proline [cytosol] → aspartate [cytosol] + Na+ [cytosol] + proline [extracellular]
   Genes: SLC1A4
   Evidence: PMID 14502423, 11824937

1405. HMR_6373
   H+ [extracellular] + proline [extracellular] → H+ [cytosol] + proline [cytosol]
   Genes: SLC36A1 or SLC36A4 or SLC36A3 or SLC36A2
   Evidence: PMID 12748860

1406. HMR_5125
   proline [cytosol] + H+ [inner mitochondria] → H+ [mitochondria] + proline [mitochondria]
   Evidence: PMID 11004451

1407. HMR_5126
   proline [mitochondria] + H+ [inner mitochondria] → H+ [mitochondria] + proline [cytosol]

1408. Transport of L-Proline   via Proton Symport, Reversible, Lysosomal (PROt2rL), EC 1.14.11.2
   H+ [lysosome] + proline [lysosome] ⇌ H+ [cytosol] + proline [cytosol]
   Genes: SLC36A1
   Evidence: PMID 11390972, 11959859

1409. Transport of L-Proline, Mitochondrial (PROtm), EC 1.5.99.8
   proline [cytosol] → proline [mitochondria]

1410. Glutamate Intake by System Asct-1 Transporter (GLUPROASCT1)
   glutamate [extracellular] + Na+ [extracellular] + proline [cytosol] → glutamate [cytosol] + Na+ [cytosol] + proline [extracellular]
   Genes: SLC1A4
   Evidence: PMID 14502423, 11824937

1411. HMR_5122
   glutamate [cytosol] + H+ [cytosol] → glutamate [mitochondria] + H+ [mitochondria]
   Genes: SLC25A22 or SLC25A18
   Evidence: PMID 14598172, 8132483

1412. HMR_8888
   glutamate [cytosol] ⇌ glutamate [endoplasmic reticulum]

1413. L-Glutamate Secretion via Secretory Vesicle (ATP Driven) (GLUVESSEC), EC 2.7.2.11
   ATP [cytosol] + glutamate [cytosol] + H2O [cytosol] → ADP [cytosol] + glutamate [extracellular] + H+ [cytosol] + Pi [cytosol]
   Genes: SLC17A6 or SLC17A7 or SLC17A8
   Evidence: PMID 11432869, 12811560, 15383652

1414. Orotate-Glutamate Antiport (OROTGLUt), EC 3.1.1.31
   glutamate [cytosol] + orotate [extracellular] ⇌ glutamate [extracellular] + orotate [cytosol]
   Genes: SLC22A7

1415. Glutamate Transport by B0At3 (GLUB0AT3tc)
   chloride [extracellular] + glutamate [extracellular] + Na+ [extracellular] → chloride [cytosol] + glutamate [cytosol] + Na+ [cytosol]
   Genes: CLTRN and SLC6A18

1416. HMR_4875
   orotate [cytosol] ⇌ orotate [extracellular]
   Evidence: PMID 7419607

1417. Orotate Transporter (OROte)
   H+ [extracellular] + orotate [extracellular] → H+ [cytosol] + orotate [cytosol]
   Evidence: PMID 21749716

1418. HMR_8938
   2 Na+ [extracellular] + proline [extracellular] → 2 Na+ [cytosol] + proline [cytosol]
   Genes: SLC6A7

1419. HMR 9617 (HMR_9617)
   chloride [extracellular] + Na+ [extracellular] + proline [extracellular] → chloride [cytosol] + Na+ [cytosol] + proline [cytosol]
   Genes: SLC6A7

1420. Transport of L-Proline by the Apical Imino Amino Acid Transporters (PROIMINOtc)
   chloride [extracellular] + 2 Na+ [extracellular] + proline [extracellular] → chloride [cytosol] + 2 Na+ [cytosol] + proline [cytosol]
   Genes: CLTRN and SLC6A20
   Evidence: PMID 19657969, 15632147, 18195088, 18400692

1421. HMR_5794
   Na+ [extracellular] + threonine [extracellular] + valine [cytosol] → Na+ [cytosol] + threonine [cytosol] + valine [extracellular]
   Genes: SLC7A6
   Evidence: PMID 14770309, 14770310

1422. HMR_5779
   Na+ [extracellular] + threonine [cytosol] + valine [extracellular] → Na+ [cytosol] + threonine [extracellular] + valine [cytosol]
   Genes: SLC7A6
   Evidence: PMID 14770309, 14770310

1423. Transport of L-Threonine by Atb0 Transporter (THRATB0tc)
   chloride [extracellular] + 2 Na+ [extracellular] + threonine [extracellular] → chloride [cytosol] + 2 Na+ [cytosol] + threonine [cytosol]
   Genes: SLC6A14
   Evidence: PMID 18195088

1424. HMR_5952
   ornithine [extracellular] + threonine [cytosol] → ornithine [cytosol] + threonine [extracellular]
   Genes: SLC7A9 and SLC7A6 and SLC3A1
   Evidence: PMID 14770309, 14770310

1425. HMR_5117
   threonine [cytosol] → threonine [mitochondria]
   Evidence: PMID 911815, 12930836, 16288981

1426. HMR_5089
   valine [cytosol] ⇌ valine [extracellular]
   Genes: (SLC7A8 and SLC3A2) or SLC7A2 or SLC7A5 or SLC36A1 or SLC7A1 or SLC43A1 or SLC7A7 or SLC7A3 or SLC43A2 or ENSG00000278550
   Evidence: PMID 12930836, 16288981, 911815, 10049700, 10574970, 11389679, 11557028, 11564694, 12824232, 14574404

1427. HMR_5314
   Na+ [extracellular] + valine [extracellular] → Na+ [cytosol] + valine [cytosol]
   Genes: SLC6A15 or SLC6A19 or SLC6A14
   Evidence: PMID 12930836, 17322374

1428. HMR_5529
   tryptophan [cytosol] + valine [extracellular] ⇌ tryptophan [extracellular] + valine [cytosol]
   Genes: SLC7A5 or ABCA1
   Evidence: PMID 14770309, 14770310

1429. HMR_5080
   tryptophan [cytosol] ⇌ tryptophan [extracellular]
   Genes: (SLC7A8 and SLC3A2) or SLC7A2 or SLC7A5 or SLC16A10 or SLC36A1 or SLC7A1 or SLC43A1 or SLC7A7 or SLC7A3 or SLC43A2 or ENSG00000278550
   Evidence: PMID 12930836, 16288981, 911815, 10049700, 10574970, 11389679, 11557028, 11564694, 12824232, 14574404

1430. HMR_5317
   Na+ [extracellular] + tryptophan [extracellular] → Na+ [cytosol] + tryptophan [cytosol]
   Genes: SLC6A19 or SLC6A14

1431. HMR_5524
   tryptophan [cytosol] + tyrosine [extracellular] ⇌ tryptophan [extracellular] + tyrosine [cytosol]
   Genes: SLC7A5
   Evidence: PMID 14770309, 14770310

1432. HMR_5668
   Na+ [extracellular] + tryptophan [extracellular] + tyrosine [cytosol] → Na+ [cytosol] + tryptophan [cytosol] + tyrosine [extracellular]
   Genes: SLC7A6 or SLC7A5
   Evidence: PMID 14770309, 14770310